reduced_model_CF_ZeLa_P6_Bio144 (LewisLabUCSD/iCHO3K): N-GLYCAN METABOLISM
Organism: an organism or community that the file does not name
22 reactions and 26 genes.

1. UDP-GlcNAc:betaGal beta-1,3-N-acetylglucosaminyltransferase 3, Golgi apparatus (B3GNT38g)
   udpgalactose + d-galactosyl-n-acylsphingosine -> H+ + udp c9h11n2o12p2 + digalactosylceramide  (Golgi apparatus)
   Genes: A4galt

2. glycosylasparaginase, lysosomal (GASNASE2ly)
   h2o + n-acetyl-beta-d-glucosaminyl-1,2-alpha-d-mannosyl-1,3-(n-acetyl-beta-d-glucosaminyl-1,2-alpha-d-mannosyl-1,6)-(n-acetyl-beta-d-glucosaminyl-1,4)-beta-d-mannosyl-1,4-n-acetyl-beta-d-glucosaminyl-r -> n2m2nmasn (w/o peptide linkage) + protein-linked asparagine residue (n-glycosylation site)  (lysosome)
   Genes: Aga

3. endo-beta-N-acetylglucosaminidase, lysosomal (ENGASE2ly)
   h2o + n2m2nmasn (w/o peptide linkage) -> n-acetyl-d-glucosamine + reducing glcnac removed form of n2m2nmasn (w/o peptide)  (lysosome)

4. beta-N-acetylhexosaminidase, lysosomal (AHEXASE2ly)
   3 h2o + reducing glcnac removed form of n2m2nmasn (w/o peptide) -> 3 n-acetyl-d-glucosamine + (alpha-d-mannosyl)2-beta-d-mannosyl-n-acetylglucosamine  (lysosome)
   Genes: LOC100756663 or LOC100756951 or LOC100766960 or Hexa or Hexd

5. alpha-mannosidase, lysosomal (A_MANASEly)
   2 h2o + (alpha-d-mannosyl)2-beta-d-mannosyl-n-acetylglucosamine -> 2 d-mannose + beta-1,4-mannose-n-acetylglucosamine  (lysosome)
   Genes: Man2b1 or Man2b2

6. beta-mannosidase, lysosomal (B_MANNASEly)
   h2o + beta-1,4-mannose-n-acetylglucosamine -> n-acetyl-d-glucosamine + d-mannose  (lysosome)
   Genes: Manba or LOC103159932

7. glycosylasparaginase, lysosomal (GASNASEly)
   h2o + de-fuc form of pa6 -> de-fuc form of pa6 (w/o peptide linkage) + protein-linked asparagine residue (n-glycosylation site)  (lysosome)
   Genes: Aga

8. endo-beta-N-acetylglucosaminidase, lysosomal (ENGASEly)
   h2o + de-fuc form of pa6 (w/o peptide linkage) -> n-acetyl-d-glucosamine + de-fuc, reducing glcnac removed form of pa6 (w/o peptide linkage)  (lysosome)

9. sialidase, lysosomal (SIAASEly)
   2 h2o + de-fuc, reducing glcnac removed form of pa6 (w/o peptide linkage) -> de-fuc, reducing glcnac removed, de-sia form of pa6 (w/o peptide linkage) + 2 n-acetylneuraminate  (lysosome)
   Genes: Galns and Glb1 and Neu1 and Ctsa

10. beta-galactosidase, lysosomal (GALASE1ly)
   2 h2o + de-fuc, reducing glcnac removed, de-sia form of pa6 (w/o peptide linkage) -> de-fuc, reducing glcnac removed, de-sia, de-gal form of pa6 (w/o peptide linkage) + 2 d-galactose  (lysosome)
   Genes: (Galns and Glb1 and Ctsa) or (Glb1 and Ctsa)

11. beta-N-acetylhexosaminidase, lysosomal (AHEXASEly)
   2 h2o + de-fuc, reducing glcnac removed, de-sia, de-gal form of pa6 (w/o peptide linkage) -> 2 n-acetyl-d-glucosamine + (alpha-d-mannosyl)2-beta-d-mannosyl-n-acetylglucosamine  (lysosome)
   Genes: LOC100756663 or LOC100756951 or LOC100766960 or Hexa or Hexd

12. Mannosyl (Alpha-1,6-)-Glycoprotein Beta-1,6-N-Acetyl-Glucosaminyltransferase (MNSERGALTg)
   udp-n-acetyl-d-glucosamine + nmser -> udp c9h11n2o12p2 + n2mser  (Golgi apparatus)
   Genes: Mgat5b

13. CMP-N-acetylneuraminate:beta-D-galactosyl-(1->4)-N-acetyl-beta-D-glucosamine alpha-(2->6)-N-acetylneuraminyltransferase (ST6GALGNFTg)
   cmp-n-acetylneuraminate + galactosyl, n-acetylglucosaminyl, fucosyl-polypeptide -> cmp c9h12n3o8p + n-acetylneuraminate, galactosyl, n-acetylglucosaminyl, fucosyl-polypeptide  (Golgi apparatus)
   Genes: St6gal1 or St6gal2

14. Dolichyl beta-D-glucosyl phosphate flippase (CHO) (DOLGLCP_ter)
   dolichyl beta-d-glucosyl phosphate [cytosol] -> dolichyl beta-d-glucosyl phosphate [endoplasmic reticulum]

15. Dolichyl-beta-D-glucosyl-phosphate dolichylphosphohydrolase (CHO) (DOLGPP_er)
   h2o + dolichyl beta-d-glucosyl phosphate -> H+ + d-glucose + dolichyl phosphate(2-)  (endoplasmic reticulum)

16. dolichol phosphate flippase (CHO) (DOLP_ter)
   dolichyl phosphate(2-) [endoplasmic reticulum] -> dolichyl phosphate(2-) [cytosol]

17. Dolichyl-phosphate D-mannosyltransferase (CHO) (DOLPMT)
   gdp-d-mannose + dolichyl phosphate(2-) -> gdp c10h12n5o11p2 + dolichyl phosphate d-mannose  (cytosol)
   Genes: Dpm3 and Dpm2 and Dpm1

18. dolichol-phosphate mannose flippase (CHO) (DOLMANP_ter)
   dolichyl phosphate d-mannose [cytosol] -> dolichyl phosphate d-mannose [endoplasmic reticulum]

19. UDPglucose:dolichyl-phosphate beta-D-glucosyltransferase (CHO) (UDPDOLPT), EC 2.4.1.117
   dolichyl phosphate(2-) + udpglucose -> udp c9h11n2o12p2 + dolichyl beta-d-glucosyl phosphate  (cytosol)
   Genes: Alg5

20. decaprenyl-diphosphate synthase (DPPS), EC 2.5.1.91
   7 isopentenyl diphosphate + farnesyl diphosphate -> 7 diphosphate + all trans decaprenyl diphosphate  (cytosol)
   Genes: Pdss1 and Pdss2

21. farnesyltranstransferase (trans,trans,cis-geranylgeranyl diphosphate-generating) (FT), EC 2.5.1.-
   isopentenyl diphosphate + farnesyl diphosphate -> diphosphate + trans,trans,cis-geranylgeranyl diphosphate  (cytosol)
   Genes: Ggps1

22. (2E, 6E)-Farnesyl Diphosphate Synthase (HMR_1532)
   diphosphate + trans,trans,cis-geranylgeranyl diphosphate <-> dimethylallyl diphosphate + farnesyl diphosphate  (cytosol)
   Genes: Ggps1 or Fdps

Genes: Man2b1, Man2b2, LOC100756663, LOC100756951, LOC100766960, Hexa, Hexd, Manba, LOC103159932, A4galt, Dpm3, Dpm2, Dpm1, Pdss1, Pdss2, Ggps1, Galns, Glb1, Ctsa, Aga, Fdps, Neu1, Alg5, Mgat5b, St6gal1, St6gal2